Organism: Homo sapiens
Category: Metabolite Pathway / Metabolic

## Reactions and transport
1. NADH + Dihydroxyacetone phosphate + Hydrogen Ion => NAD + Glycerol 3-phosphate; catalyst: Glycerol-3-phosphate dehydrogenase [NAD(+)], cytoplasmic (GPD1)
2. Meadoyl-CoA + Glycerol 3-phosphate => Coenzyme A + LPA(20:3(5Z,8Z,11Z)/0:0); catalyst: Glycerol-3-phosphate acyltransferase 1, mitochondrial (GPAM)
3. Docosahexaenoyl-CoA + LPA(20:3(5Z,8Z,11Z)/0:0) => Coenzyme A + PA(20:3(5Z,8Z,11Z)/22:6(4Z,7Z,10Z,13Z,16Z,19Z)); catalyst: 1-acyl-sn-glycerol-3-phosphate acyltransferase alpha (AGPAT1)
4. PA(20:3(5Z,8Z,11Z)/22:6(4Z,7Z,10Z,13Z,16Z,19Z)) + Water => DG(20:3(5Z,8Z,11Z)/22:6(4Z,7Z,10Z,13Z,16Z,19Z)/0:0) + Phosphate; catalyst: Phosphatidate phosphatase LPIN1 (LPIN1)
5. DG(20:3(5Z,8Z,11Z)/22:6(4Z,7Z,10Z,13Z,16Z,19Z)/0:0) + Nervonoyl-CoA => Coenzyme A + TG(20:3(5Z,8Z,11Z)/22:6(4Z,7Z,10Z,13Z,16Z,19Z)/24:1(15Z)); catalyst: Diacylglycerol O-acyltransferase 1 (DGAT1)

## Linked pathways
Glycolysis via Dihydroxyacetone phosphate

## Proteins
Glycerol-3-phosphate acyltransferase 1, mitochondrial (GPAM, Q9HCL2); Glycerol-3-phosphate dehydrogenase [NAD(+)], cytoplasmic (GPD1, P21695); 1-acyl-sn-glycerol-3-phosphate acyltransferase alpha (AGPAT1, Q99943); Diacylglycerol O-acyltransferase 1 (DGAT1, O75907); Phosphatidate phosphatase LPIN1 (LPIN1, Q14693)

## Metabolites
Coenzyme A; DG(20:3(5Z,8Z,11Z)/22:6(4Z,7Z,10Z,13Z,16Z,19Z)/0:0); Dihydroxyacetone phosphate; Docosahexaenoyl-CoA; Glycerol 3-phosphate; Hydrogen Ion; LPA(20:3(5Z,8Z,11Z)/0:0); Meadoyl-CoA; NAD; NADH; Nervonoyl-CoA; PA(20:3(5Z,8Z,11Z)/22:6(4Z,7Z,10Z,13Z,16Z,19Z)); Phosphate; TG(20:3(5Z,8Z,11Z)/22:6(4Z,7Z,10Z,13Z,16Z,19Z)/24:1(15Z)); Water

## Description
A triglyceride (TG, triacylglycerol, TAG, or triacylglyceride) is an ester derived from glycerol and three fatty acids. Triglycerides are the main constituents of body fat in humans and other animals, as well as vegetable fat. They are also present in the blood to enable the bidirectional transference of adipose fat and blood glucose from the liver, and are a major component of human skin oils. (Wikipedia) De novo biosynthesis of triglycerides is also known as the phosphatidic acid pathway, and it is mainly associated with the liver and adipose tissue. All membrane-localized enzymes are coloured dark green in the image. First, dihydroxyacetone phosphate (or glycerone phosphate) from glycolysis is used by the cytosolic enzyme glycerol-3-phosphate dehydrogenase [NAD(+)] to synthesize sn-glycerol 3-phosphate. Second, the mitochondrial outer membrane enzyme glycerol-3-phosphate acyltransferase esterifies an acyl-group to the sn-1 position of sn-glycerol 3-phosphate to form 1-acyl-sn-glycerol 3-phosphate (lysophosphatidic acid or LPA). The next three steps are localized to the endoplasmic reticulum membrane. The enzyme 1-acyl-sn-glycerol-3-phosphate acyltransferase converts LPA into phosphatidic acid (1,2-diacyl-sn-glycerol 3-phosphate) by esterifying an acyl-group to the sn-2 position of the glycerol backbone. Next, magnesium-dependent phosphatidate phosphatase catalyzes the conversion of phosphatidic acid into diacylglycerol. Last, the enzyme diacylglycerol O-acyltransferase synthesizes triacylglycerol from diacylglycerol and a fatty acyl-CoA.

## References
PMID 18238778, PMID 21873652, PMID 16214399, PMID 8944226, PMID 24549054, PMID 7772607, PMID 14702039, PMID 17974005

Pathway: De Novo Triacylglycerol Biosynthesis TG(20:3(5Z,8Z,11Z)/22:6(4Z,7Z,10Z,13Z,16Z,19Z)/24:1(15Z)) (SMP0023386, PW024261)